AGORA2 Streptococcus mutans TCI 249: Pentose and glucuronate interconversions
Organism: Streptococcus mutans TCI 249
11 reactions and 16 genes.

reaction | equation | compartment | EC | gene rule | PMID
D-Arabinonate hydro-lyase | D-Arabinonate ⇌ 2-Dehydro-3-deoxy-D-xylonate + H2O | cytosol | - | WP_002293294.1 or WP_002268138.1 | -
L-arabinitol:NADP oxidoreductase | L-arabinitol + NADP+ ⇌ L-arabinose + H+ + NADPH | cytosol | 1.1.1.21 | KAS_RS0103775 | -
L-arabinose isomerase | L-arabinose ⇌ L-Ribulose | cytosol | 5.3.1.4 | KAS_RS0108150 or WP_002271014.1 | -
D ribose aldose ketose isomerase | D-ribose ⇌ D-ribulose | cytosol | - | KAS_RS0102455 | -
D-Galactono-1,4-lactone hydroxyacylhydrolase | gamma-D-Galactonolactone + H2O ⇌ D-Galactonate + H+ | cytosol | - | WP_002267295.1 | -
ATP:D-galacturonate 1-phosphotransferase | ATP + D-Galacturonate ⇌ ADP + D-Galacturonate 1-phosphate | cytosol | - | WP_002264340.1 | -
glucuronate isomerase (D-glucuronate) | D-glucuronate ⇌ D-Fructuronate | cytosol | 5.3.1.12 | WP_002282465.1 | -
glucuronate isomerase (D-galacturonate) | D-Galacturonate ⇌ D-Tagaturonate | cytosol | 5.3.1.12 | WP_002282465.1 | -
L-ribulose-5-phosphate 3-epimerase | L-Ribulose 5-phosphate ⇌ L-Xylulose 5-phosphate | cytosol | 5.1.3.22, 5.-.-.- | KAS_RS0107880 or WP_002274127.1 or I6L88_RS00900 [WP_002263678.1] | -
L-ribulose-phosphate 4-epimerase | L-Ribulose 5-phosphate ⇌ D-xylulose 5-phosphate(2-) | cytosol | 5.1.3.4 | KAS_RS0101235 or I6L88_RS07620 [WP_002267005.1] | -
xylose isomerase | aldehydo-D-xylose ⇌ D-xylulose | cytosol | 5.3.1.5 | KAS_RS0101385 or WP_002277295.1 | -

Genes: WP_002293294.1, WP_002268138.1, KAS_RS0103775, KAS_RS0108150, WP_002271014.1, KAS_RS0102455, WP_002267295.1, WP_002264340.1, WP_002282465.1, KAS_RS0107880, WP_002274127.1, I6L88_RS00900, KAS_RS0101235, I6L88_RS07620, KAS_RS0101385, WP_002277295.1